Generic genome-scale metabolic model of Homo sapiens (saracardoso/Metabolic_Models): Pentose and glucuronate interconversions
Organism: Homo sapiens
16 reactions and 14 genes.

reaction | equation | compartment | EC | gene rule | PMID
HMR_4592 | D-xylose + H+ + NADPH <=> NADP+ + xylitol | cytosol | 1.1.1.21 | AKR1B1 or AKR1B10 | -
HMR_4591 | NAD+ + xylitol => H+ + L-xylulose + NADH | cytosol | 1.1.1.15 | PECR or MECR | 13373783
HMR_4590 | H+ + L-xylulose + NADPH => NADP+ + xylitol | cytosol | 1.1.1.10 | DCXR | 28341, 4397414, 6821187
HMR_4593 | NAD+ + xylitol => D-xylulose + H+ + NADH | cytosol | 1.1.1.9 | SORD | -
HMR_4595 | ADP + D-xylulose-5-phosphate + H+ <=> ATP + D-xylulose | cytosol | 2.7.1.17 | XYLB | -
HMR_8342 | H+ + L-xylulose + NADH <=> L-arabitol + NAD+ | cytosol | - | - | -
HMR_8353 | 3-dehydro-L-gulonate + H+ <=> CO2 + L-xylulose | cytosol | - | - | -
HMR_4594 | D-xylose + NADP+ => D-xylonolactone + H+ + NADPH | cytosol | 1.1.1.179 | DHDH | -
HMR_8341 | H+ + L-arabinose + NADPH => L-arabitol + NADP+ | cytosol | 1.1.1.21, 1.1.1.2 | AKR7A2 or AKR1B1 or AKR1A1 | -
HMR_8344 | glucuronate + H+ + NADPH <=> L-gulonate + NADP+ | endoplasmic reticulum | - | AKR1A1 | -
HMR_8352 | 3-dehydro-L-gulonate + H+ + NADH <=> L-gulonate + NAD+ | cytosol | - | CRYL1 | -
HMR_6537 | glucuronate + H+ + NADPH <=> L-gulonate + NADP+ | cytosol | 1.1.1.2 | AKR1A1 | 1748675
HMR_8726 | ATP + D-ribulose => ADP + H+ + ribulose-5-phosphate | cytosol | - | RBKS | -
HMR_8727 | H2O + UDP-glucuronate => D-glucuronate 1-phosphate + 2 H+ + UMP | cytosol | 2.4.1.117 | ALG5 | -
HMR_8728 | D-glucuronate 1-phosphate + H2O => glucuronate + Pi | cytosol | - | - | -
HMR_8729 | H2O + UDP-glucuronate => glucuronate + H+ + UDP | cytosol | 4.1.1.35 | UXS1 | -

Genes: DCXR, PECR, MECR, AKR1B1, AKR1B10, SORD, DHDH, XYLB, AKR7A2, AKR1A1, CRYL1, RBKS, ALG5, UXS1